A KEGG organism pathway
Organism: Micromonospora carbonacea (Prokaryotes > Bacteria > Actinomycetota > Micromonospora) (part 8 of 9)
Derived from the reference map by orthology, which does not show that the pathway is active here.

Further reactions:
- Cellodextrin <=> Cellobiose. Cellodextrin + (n-2) H2O <=> (n-2) D-Glucose + Cellobiose (R02887, EC 3.2.1.21). Catalysed by beta-glucosidase: HXZ27_09750, HXZ27_16735, HXZ27_18920; beta-glucosidase: HXZ27_09600, HXZ27_21025, HXZ27_21215, HXZ27_21380, HXZ27_23765, HXZ27_28420.
- Cellodextrin <=> Cellobiose (R11308, EC 3.2.1.4, 3.2.1.91). Catalysed by endoglucanase: HXZ27_03460, evdU9, HXZ27_09060, HXZ27_09650, HXZ27_11315, HXZ27_11420, HXZ27_12195, HXZ27_12705, HXZ27_18430; cellulose 1,4-beta-cellobiosidase: HXZ27_25660.
- beta-D-Glucoside <=> D-Glucose. beta-D-Glucoside + H2O <=> D-Glucose + ROH (R03527, EC 3.2.1.21). Catalysed by beta-glucosidase: HXZ27_09750, HXZ27_16735, HXZ27_18920; beta-glucosidase: HXZ27_09600, HXZ27_21025, HXZ27_21215, HXZ27_21380, HXZ27_23765, HXZ27_28420.
- UDP-glucose <=> alpha,alpha-Trehalose. UDP-glucose + D-Glucose <=> alpha,alpha-Trehalose + UDP (R11306, EC 2.4.1.245). Catalysed by trehalose synthase: HXZ27_10420.
- D-Glucuronolactone <=> D-Glucarate. D-Glucuronolactone + NAD+ + 2 H2O <=> D-Glucarate + NADH + H+ (R02957, EC 1.2.1.3). Catalysed by aldehyde dehydrogenase (NAD+): HXZ27_04895, HXZ27_12890.
- L-Arabinose <=> L-Ribulose (R01761, EC 5.3.1.4). Catalysed by L-arabinose isomerase: araA (HXZ27_13725).
- O-Succinyl-L-homoserine <=> 2-Oxobutanoate. O-Succinyl-L-homoserine + H2O <=> 2-Oxobutanoate + Succinate + Ammonia (R00999, EC 2.5.1.48). Catalysed by cystathionine gamma-synthase: HXZ27_05540.
- O-Succinyl-L-homoserine <=> L-Homocysteine. O-Succinyl-L-homoserine + Hydrogen sulfide <=> L-Homocysteine + Succinate (R01288, EC 2.5.1.48). Catalysed by cystathionine gamma-synthase: HXZ27_05540.
- Adenosyl cobyrinate hexaamide <=> Adenosyl cobinamide. Adenosyl cobyrinate hexaamide + (R)-1-Aminopropan-2-ol <=> Adenosyl cobinamide + H2O (R05226, EC 3.5.1.90). Catalysed by adenosylcobinamide hydrolase: HXZ27_29450.
- Indole-3-acetaldehyde <=> Indole-3-acetate. Indole-3-acetaldehyde + NAD+ + H2O <=> Indole-3-acetate + NADH + H+ (R02678, EC 1.2.1.3). Catalysed by aldehyde dehydrogenase (NAD+): HXZ27_04895, HXZ27_12890.
- (Indol-3-yl)acetamide <=> Indole-3-acetate. (Indol-3-yl)acetamide + H2O <=> Indole-3-acetate + Ammonia (R03096, EC 3.5.1.4). Catalysed by amidase: HXZ27_03450, HXZ27_05545, HXZ27_13760, HXZ27_15385, HXZ27_25020.
- L-Formylkynurenine <=> Formylanthranilate. L-Formylkynurenine + H2O <=> Formylanthranilate + L-Alanine (R03936, EC 3.7.1.3). Catalysed by kynureninase: kynU, HXZ27_19955.
- Anthranilate <=> L-Kynurenine. L-Kynurenine + H2O <=> Anthranilate + L-Alanine (R00987, EC 3.7.1.3). Catalysed by kynureninase: kynU, HXZ27_19955.
- 3-Hydroxyanthranilate <=> Cinnavalininate. 2 3-Hydroxyanthranilate + 4 Oxygen <=> Cinnavalininate + 2 Superoxide + 2 Hydrogen peroxide + 2 H+ (R02670, EC 1.11.1.21, 1.11.1.6). Catalysed by catalase: HXZ27_12830; catalase-peroxidase: katG.
- Nicotinate D-ribonucleotide <=> Nicotinate. Nicotinate D-ribonucleotide + Diphosphate + ADP + Orthophosphate <=> Nicotinate + 5-Phospho-alpha-D-ribose 1-diphosphate + ATP + H2O + H+ (R01724, EC 6.3.4.21). Catalysed by nicotinate phosphoribosyltransferase: HXZ27_07090.
- Nicotinate <=> Nicotinamide. Nicotinamide + H2O <=> Nicotinate + Ammonia (R01268, EC 3.5.1.19). Catalysed by nicotinamidase/pyrazinamidase: HXZ27_07085.
- Nicotinate D-ribonucleotide <=> Deamino-NAD+. Deamino-NAD+ + H2O <=> AMP + Nicotinate D-ribonucleotide (R03004, EC 3.6.1.22). Catalysed by NAD+ diphosphatase: HXZ27_05305, nudC (HXZ27_26570).
- Nicotinate D-ribonucleotide <=> Nicotinate D-ribonucleoside. Nicotinate D-ribonucleotide + H2O <=> Nicotinate D-ribonucleoside + Orthophosphate (R03346, EC 3.1.3.5). Catalysed by 5'-nucleotidase: HXZ27_27030; 5'-nucleotidase: HXZ27_21565.
- Nicotinate D-ribonucleoside <=> Nicotinate. Nicotinate D-ribonucleoside + Orthophosphate <=> Nicotinate + alpha-D-Ribose 1-phosphate + H+ (R02295, EC 2.4.2.1). Catalysed by purine-nucleoside phosphorylase: deoD.
- NAD+ <=> NADP+. ATP + NAD+ <=> ADP + NADP+ (R00104, EC 2.7.1.23). Catalysed by NAD+ kinase: HXZ27_15180.
- NAD+ <=> NADP+. NADPH + NAD+ <=> NADP+ + NADH (R00112, EC 1.6.1.1). Catalysed by NAD(P) transhydrogenase: sthA (HXZ27_14625).
- dGDP <=> dGTP. dGTP + Pyruvate <=> dGDP + Phosphoenolpyruvate (R01858, EC 2.7.1.40). Catalysed by pyruvate kinase: pyk.
- dGDP <=> dGMP. ATP + dGMP <=> ADP + dGDP (R02090, EC 2.7.4.8). Catalysed by guanylate kinase: HXZ27_20520.
- dCDP <=> dCMP. ATP + dCMP <=> ADP + dCDP (R01665, EC 2.7.4.25). Catalysed by CMP/dCMP kinase: HXZ27_15265, HXZ27_20495.
- Links Enzyme N6-(lipoyl)lysine + 4-Methyl-2-oxopentanoate and [Dihydrolipoyllysine-residue (2-methylpropanoyl)transferase] S-(3-methylbutanoyl)dihydrolipoyllysine. 4-Methyl-2-oxopentanoate + Enzyme N6-(lipoyl)lysine <=> [Dihydrolipoyllysine-residue (2-methylpropanoyl)transferase] S-(3-methylbutanoyl)dihydrolipoyllysine + CO2 (R01702, EC 1.2.4.4). Catalysed by 2-oxoisovalerate dehydrogenase E1 component subunit alpha: pdhA; 2-oxoisovalerate dehydrogenase E1 component subunit beta: HXZ27_00515, HXZ27_18350; 2-oxoisovalerate dehydrogenase E1 component: HXZ27_16515, HXZ27_23730.
- 1,4-beta-D-Mannan <=> D-Mannose. 1,4-beta-D-Mannan + (n-1) H2O <=> n D-Mannose (R01332, EC 3.2.1.78). Catalysed by mannan endo-1,4-beta-mannosidase: HXZ27_09870.
- GDP-mannose <=> GDP-L-gulose (R07672, EC 5.1.3.18). Catalysed by GDP-D-mannose 3', 5'-epimerase: HXZ27_13465.
- GDP-L-gulose <=> GDP-L-galactose (R07673, EC 5.1.3.-). Catalysed by GDP-D-mannose 3', 5'-epimerase: HXZ27_13465.
- L-Alanine <=> Pyruvate. L-Alanine + NAD+ + H2O <=> Pyruvate + Ammonia + NADH + H+ (R00396, EC 1.4.1.1). Catalysed by alanine dehydrogenase: ald (HXZ27_15235).
- L-Alanine <=> D-Alanine (R00401, EC 5.1.1.1). Catalysed by alanine racemase: HXZ27_27270.
- Formate <=> CO2. Formate + NAD+ <=> H+ + CO2 + NADH (R00519, EC 1.17.1.9). Catalysed by formate dehydrogenase major subunit: HXZ27_19420, HXZ27_19425; formate dehydrogenase iron-sulfur subunit: HXZ27_19430.
- L-Citrulline <=> L-Arginine. L-Arginine + H2O <=> L-Citrulline + Ammonia (R00552, EC 3.5.3.6). Catalysed by arginine deiminase: HXZ27_31275.
- N(omega)-Hydroxyarginine <=> Nitric oxide. 2 N(omega)-Hydroxyarginine + Reduced flavodoxin + 2 Oxygen <=> 2 L-Citrulline + 2 Nitric oxide + Oxidized flavodoxin + 2 H2O (R11713, EC 1.14.14.47). Catalysed by nitric-oxide synthase, bacterial: HXZ27_19545.
- 4-Guanidinobutanamide <=> 4-Guanidinobutanoate. 4-Guanidinobutanamide + H2O <=> 4-Guanidinobutanoate + Ammonia (R03180, EC 3.5.1.4). Catalysed by amidase: HXZ27_03450, HXZ27_05545, HXZ27_13760, HXZ27_15385, HXZ27_25020.
- D-Arginine <=> 5-Guanidino-2-oxopentanoate. D-Arginine + H2O + Oxygen <=> 5-Guanidino-2-oxopentanoate + Ammonia + Hydrogen peroxide (R02923, EC 1.4.3.3). Catalysed by D-amino-acid oxidase: HXZ27_22370.
- L-Arginine <=> N(omega)-Hydroxyarginine. 2 L-Arginine + 2 Reduced flavodoxin + 2 Oxygen <=> 2 N(omega)-Hydroxyarginine + 2 Oxidized flavodoxin + 2 H2O (R11712, EC 1.14.14.47). Catalysed by nitric-oxide synthase, bacterial: HXZ27_19545.
- L-Citrulline <=> L-Arginine. 2 L-Arginine + 3 Reduced flavodoxin + 4 Oxygen <=> 2 L-Citrulline + 2 Nitric oxide + 3 Oxidized flavodoxin + 4 H2O (R11711, EC 1.14.14.47). Catalysed by nitric-oxide synthase, bacterial: HXZ27_19545.
- Indole <=> L-Tryptophan. L-Serine + Indole <=> L-Tryptophan + H2O (R00674, EC 4.2.1.20). Catalysed by tryptophan synthase alpha chain: HXZ27_22420; tryptophan synthase beta chain: trpB.
- Pyridoxal phosphate <=> Pyridoxamine phosphate. Pyridoxamine phosphate + H2O + Oxygen <=> Pyridoxal phosphate + Ammonia + Hydrogen peroxide (R00277, EC 1.4.3.5). Catalysed by pyridoxamine 5'-phosphate oxidase: pdxH.
- D-Gluconic acid <=> D-Glucono-1,5-lactone. D-Glucono-1,5-lactone + H2O <=> D-Gluconic acid (R01519, EC 3.1.1.17). Catalysed by gluconolactonase: HXZ27_30145.
- D-Glucono-1,5-lactone <=> beta-D-Glucose. beta-D-Glucose + NAD+ <=> D-Glucono-1,5-lactone + NADH + H+ (R01520, EC 1.1.1.47). Catalysed by glucose 1-dehydrogenase: HXZ27_11415.
- D-Glucono-1,5-lactone <=> beta-D-Glucose. beta-D-Glucose + NADP+ <=> D-Glucono-1,5-lactone + NADPH + H+ (R01521, EC 1.1.1.47). Catalysed by glucose 1-dehydrogenase: HXZ27_11415.
- D-Gluconic acid <=> 6-Phospho-D-gluconate. ATP + D-Gluconic acid <=> ADP + 6-Phospho-D-gluconate (R01737, EC 2.7.1.12). Catalysed by gluconokinase: HXZ27_21230.
- 2-Dehydro-3-deoxy-D-gluconate <=> (4S)-4,6-Dihydroxy-2,5-dioxohexanoate. 2-Dehydro-3-deoxy-D-gluconate + NAD+ <=> (4S)-4,6-Dihydroxy-2,5-dioxohexanoate + NADH + H+ (R01542, EC 1.1.1.127). Catalysed by 2-dehydro-3-deoxy-D-gluconate 5-dehydrogenase: kduD (HXZ27_11870).
- O-Phospho-L-serine <=> L-Cysteine. O-Phospho-L-serine + Hydrogen sulfide <=> L-Cysteine + Orthophosphate (R07274, EC 2.5.1.47). Catalysed by cysteine synthase: HXZ27_01755.
- O-Phospho-L-serine <=> S-Sulfo-L-cysteine. O-Phospho-L-serine + Thiosulfate <=> S-Sulfo-L-cysteine + Orthophosphate (R12092, EC 2.8.5.1). Catalysed by S-sulfo-L-cysteine synthase (3-phospho-L-serine-dependent): HXZ27_18850.
- 3-Hydroxy-9,10-secoandrosta-1,3,5(10)-triene-9,17-dione <=> 3,4-Dihydroxy-9,10-secoandrosta-1,3,5(10)-triene-9,17-dione. 3-Hydroxy-9,10-secoandrosta-1,3,5(10)-triene-9,17-dione + Reduced FMN + Oxygen <=> 3,4-Dihydroxy-9,10-secoandrosta-1,3,5(10)-triene-9,17-dione + FMN + H2O (R09819, EC 1.14.14.12). Catalysed by 3-hydroxy-9,10-secoandrosta-1,3,5(10)-triene-9,17-dione monooxygenase reductase component: HXZ27_31190.
- Thymine <=> Thymidine. Thymidine + Orthophosphate <=> Thymine + 2-Deoxy-D-ribose 1-phosphate (R01570, EC 2.4.2.4). Catalysed by thymidine phosphorylase: HXZ27_04815.
- Thymidine <=> dTMP. ATP + Thymidine <=> ADP + dTMP (R01567, EC 2.7.1.21). Catalysed by thymidine kinase: HXZ27_19670.
- dTTP <=> dTMP. dTTP + H2O <=> dTMP + Diphosphate (R11323, EC 3.6.1.-). Catalysed by nucleoside triphosphate pyrophosphatase: maf.
- Thymidine <=> dTMP. dTMP + H2O <=> Thymidine + Orthophosphate (R01569, EC 3.1.3.5). Catalysed by 5'-nucleotidase: HXZ27_27030; 5'-nucleotidase: HXZ27_21565.
- 7,8-Diaminononanoate <=> 8-Amino-7-(carboxyamino)nonanoate. 7,8-Diaminononanoate + CO2 <=> 8-Amino-7-(carboxyamino)nonanoate (R12933, EC 6.3.3.3). Catalysed by dethiobiotin synthetase: bioD.
- 3-Oxopimeloyl-CoA <=> Glutaryl-CoA. 3-Oxopimeloyl-CoA + CoA <=> Glutaryl-CoA + Acetyl-CoA (R05586, EC 2.3.1.16). Catalysed by acetyl-CoA acyltransferase: HXZ27_09385, HXZ27_30830.
- Biotin <=> Biotinyl-5'-AMP. ATP + Biotin <=> Diphosphate + Biotinyl-5'-AMP (R01074, EC 6.3.4.15). Catalysed by BirA family transcriptional regulator, biotin operon repressor / biotin---[acetyl-CoA-carboxylase] ligase: HXZ27_05105.
- Biotinyl-5'-AMP <=> Holo-[carboxylase]. Biotinyl-5'-AMP + Apo-[carboxylase] <=> AMP + Holo-[carboxylase] (R05145, EC 6.3.4.15). Catalysed by BirA family transcriptional regulator, biotin operon repressor / biotin---[acetyl-CoA-carboxylase] ligase: HXZ27_05105.
- Allantoate <=> (S)-Ureidoglycine. Allantoate + H2O <=> (S)-Ureidoglycine + Ammonia + CO2 (R02423, EC 3.5.3.9). Catalysed by allantoate deiminase: HXZ27_17975.
- Urea <=> HCO3-. Urea + 2 H2O <=> HCO3- + 2 Ammonia (R13420, EC 3.5.1.5). Catalysed by urease subunit alpha: HXZ27_13220; urease subunit beta: HXZ27_13215; urease subunit gamma: HXZ27_13210.
- HCO3- <=> CO2. HCO3- + H+ <=> CO2 + H2O (R10092, EC 4.2.1.1). Catalysed by carbonic anhydrase: HXZ27_03025.
- ADP-glucose <=> alpha-Maltose 1-phosphate. ADP-glucose + D-Glucose 1-phosphate <=> ADP + alpha-Maltose 1-phosphate (R11530, EC 2.4.1.342). Catalysed by alpha-maltose-1-phosphate synthase: glgA (HXZ27_10985).
- alpha-Maltose 1-phosphate <=> Amylose. alpha-Maltose 1-phosphate + Amylose(n) <=> Orthophosphate + Amylose(n+2) (R09994, EC 2.4.99.16). Catalysed by starch synthase (maltosyl-transferring): HXZ27_10950.
- Starch <=> Dextrin. Starch <=> Dextrin + Maltose (R02112, EC 3.2.1.1). Catalysed by alpha-amylase: HXZ27_20030, HXZ27_24025; maltose alpha-D-glucosyltransferase / alpha-amylase: HXZ27_26060.
- Maltodextrin <=> Maltose. Maltodextrin + H2O <=> Maltose (R11262, EC 3.2.1.1). Catalysed by alpha-amylase: HXZ27_20030, HXZ27_24025; maltose alpha-D-glucosyltransferase / alpha-amylase: HXZ27_26060.
- Maltose <=> D-Glucose. Maltose + H2O <=> 2 D-Glucose (R00028, EC 3.2.1.20). Catalysed by alpha-glucosidase: HXZ27_04755, HXZ27_04780, HXZ27_21090, HXZ27_25550.
- Maltose <=> alpha,alpha-Trehalose (R01557, EC 5.4.99.16). Catalysed by maltose alpha-D-glucosyltransferase / alpha-amylase: HXZ27_26060.
- S-Adenosyl-L-homocysteine <=> S-Inosyl-L-homocysteine. S-Adenosyl-L-homocysteine + H2O <=> S-Inosyl-L-homocysteine + Ammonia (R00193, EC 3.5.4.28). Catalysed by 5-methylthioadenosine/S-adenosylhomocysteine deaminase: HXZ27_12905, HXZ27_14795, HXZ27_16565, HXZ27_23835.
- 4a-Hydroxytetrahydrobiopterin <=> Dihydrobiopterin. 4a-Hydroxytetrahydrobiopterin <=> Dihydrobiopterin + H2O (R04734, EC 4.2.1.96). Catalysed by 4a-hydroxytetrahydrobiopterin dehydratase: HXZ27_26150, HXZ27_26805.
- Naringenin 7-O-beta-D-glucoside <=> Naringin. Naringin + H2O <=> Naringenin 7-O-beta-D-glucoside + beta-L-Rhamnose (R13064, EC 3.2.1.40). Catalysed by alpha-L-rhamnosidase: HXZ27_16310.
- Naringenin <=> Naringenin 7-O-beta-D-glucoside. Naringenin 7-O-beta-D-glucoside + H2O <=> Naringenin + beta-D-Glucose (R13081, EC 3.2.1.21). Catalysed by beta-glucosidase: HXZ27_09750, HXZ27_16735, HXZ27_18920; beta-glucosidase: HXZ27_09600, HXZ27_21025, HXZ27_21215, HXZ27_21380, HXZ27_23765, HXZ27_28420.
- L-2,4-Diaminobutanoate <=> 1,3-Diaminopropane. L-2,4-Diaminobutanoate <=> 1,3-Diaminopropane + CO2 (R07650, EC 4.1.1.86). Catalysed by L-2,4-diaminobutyrate decarboxylase: HXZ27_06670, HXZ27_14010.
- (S)-4-Hydroxymandelonitrile <=> Dhurrin. Dhurrin + H2O <=> (S)-4-Hydroxymandelonitrile + beta-D-Glucose (R10035, EC 3.2.1.21). Catalysed by beta-glucosidase: HXZ27_09750, HXZ27_16735, HXZ27_18920; beta-glucosidase: HXZ27_09600, HXZ27_21025, HXZ27_21215, HXZ27_21380, HXZ27_23765, HXZ27_28420.
- Sphinganine 1-phosphate <=> Ethanolamine phosphate. Sphinganine 1-phosphate <=> Ethanolamine phosphate + Hexadecanal (R02464, EC 4.1.2.27). Catalysed by sphinganine-1-phosphate aldolase: HXZ27_27925.
- Reduced FMN <=> FMN. Reduced FMN + NADP+ <=> FMN + NADPH + H+ (R05706, EC 1.5.1.38). Catalysed by FMN reductase: HXZ27_20245.
- Reduced FMN <=> Dimethylbenzimidazole. Reduced FMN + Oxygen <=> Dimethylbenzimidazole + D-Erythrose 4-phosphate + H2O (R09083, EC 1.13.11.79). Catalysed by 5,6-dimethylbenzimidazole synthase: bluB (HXZ27_01050).
- Reduced FMN <=> Prenylated FMNH2. Dimethylallyl phosphate + Reduced FMN <=> Prenylated FMNH2 + Orthophosphate (R11225, EC 2.5.1.129). Catalysed by flavin prenyltransferase: HXZ27_01740.
- L-Ribulose 5-phosphate <=> L-Ribulose. ATP + L-Ribulose <=> ADP + L-Ribulose 5-phosphate (R02439, EC 2.7.1.16). Catalysed by L-ribulokinase: araB.
- Formaldehyde <=> Formate. Formaldehyde + NAD+ + H2O <=> Formate + NADH + H+ (R00604, EC 1.2.1.46). Catalysed by glutathione-independent formaldehyde dehydrogenase: HXZ27_02465.
- dTDP-3-amino-2,3,6-trideoxy-4-keto-D-glucose <=> dTDP-3-amino-2,3,6-trideoxy-C-methyl-D-erythro-hexopyranos-4-ulose. dTDP-3-amino-2,3,6-trideoxy-4-keto-D-glucose + S-Adenosyl-L-methionine <=> dTDP-3-amino-2,3,6-trideoxy-C-methyl-D-erythro-hexopyranos-4-ulose + S-Adenosyl-L-homocysteine (R06627). Catalysed by methylation protein EvaC: evdM8 (HXZ27_04130).
- dTDP-3-amino-2,3,6-trideoxy-C-methyl-D-erythro-hexopyranos-4-ulose <=> dTDP-L-4-oxovancosamine (R06628, EC 5.1.3.-). Catalysed by 5-epimerase: evdS13.
- Molybdoenzyme molybdenum cofactor <=> Guanylyl molybdenum cofactor. Molybdoenzyme molybdenum cofactor + GTP <=> Guanylyl molybdenum cofactor + Diphosphate (R11581, EC 2.7.7.77). Catalysed by molybdenum cofactor guanylyltransferase: HXZ27_31375.
- Sarcosine <=> Betaine. 2 S-Adenosyl-L-methionine + Sarcosine <=> 2 S-Adenosyl-L-homocysteine + Betaine (R10061, EC 2.1.1.157). Catalysed by sarcosine/dimethylglycine N-methyltransferase: HXZ27_14045.
- 5-Oxoproline <=> L-Glutamate. ATP + 5-Oxoproline + 2 H2O <=> ADP + Orthophosphate + L-Glutamate (R00251, EC 3.5.2.9). Catalysed by 5-oxoprolinase (ATP-hydrolysing) subunit A: HXZ27_00490.
- Propanoate <=> Propanoyl-CoA. ATP + Propanoate + CoA <=> AMP + Diphosphate + Propanoyl-CoA (R00925, EC 6.2.1.1, 6.2.1.17). Catalysed by acetyl-CoA synthetase: acs; propionyl-CoA synthetase: HXZ27_24965.
- Propanoate <=> Propanoyl phosphate. ATP + Propanoate <=> ADP + Propanoyl phosphate (R01353, EC 2.7.2.1). Catalysed by acetate kinase: HXZ27_26255.
- D-Tagatose 6-phosphate <=> D-Tagatose 1,6-bisphosphate. D-Tagatose 6-phosphate + ATP <=> D-Tagatose 1,6-bisphosphate + ADP (R03236, EC 2.7.1.11). Catalysed by ATP-dependent phosphofructokinase / diphosphate-dependent phosphofructokinase: HXZ27_22940.
- myo-Inositol 4-phosphate <=> myo-Inositol. myo-Inositol 4-phosphate + H2O <=> myo-Inositol + Orthophosphate (R01186, EC 3.1.3.25). Catalysed by myo-inositol-1(or 4)-monophosphatase: HXZ27_09240, HXZ27_19065.
- 4-Aminobutyraldehyde <=> 4-Aminobutanoate. 4-Aminobutyraldehyde + NADP+ + H2O <=> 4-Aminobutanoate + NADPH + H+ (R01986, EC 1.2.1.3). Catalysed by aldehyde dehydrogenase (NAD+): HXZ27_04895, HXZ27_12890.
- 4-Aminobutyraldehyde <=> 4-Aminobutanoate. 4-Aminobutyraldehyde + NAD+ + H2O <=> 4-Aminobutanoate + NADH + H+ (R02549, EC 1.2.1.3). Catalysed by aldehyde dehydrogenase (NAD+): HXZ27_04895, HXZ27_12890.
- Putrescine <=> N-Acetylputrescine. Acetyl-CoA + Putrescine <=> CoA + N-Acetylputrescine (R01154, EC 2.3.1.57). Catalysed by diamine N-acetyltransferase: HXZ27_08685, HXZ27_25390.
- 3,4-Dihydroxymandelaldehyde <=> 3,4-Dihydroxyphenylethyleneglycol. 3,4-Dihydroxyphenylethyleneglycol + NAD+ <=> 3,4-Dihydroxymandelaldehyde + NADH + H+ (R04880, EC 1.1.1.1). Catalysed by acetaldehyde dehydrogenase / alcohol dehydrogenase: adhE; alcohol dehydrogenase, propanol-preferring: HXZ27_10575, HXZ27_20200.
- Creatinine <=> Creatine. Creatinine + H2O <=> Creatine (R01884, EC 3.5.2.10). Catalysed by creatinine amidohydrolase: HXZ27_23870.
- L-Glutamate 5-semialdehyde <=> L-Glutamate. L-Glutamate 5-semialdehyde + NAD+ + H2O <=> L-Glutamate + NADH + H+ (R00245, EC 1.2.1.88). Catalysed by 1-pyrroline-5-carboxylate dehydrogenase: pruA.
- 3'-Phosphoadenylyl sulfate <=> Adenylyl sulfate. 3'-Phosphoadenylyl sulfate + H2O <=> Adenylyl sulfate + Orthophosphate (R00508, EC 3.1.3.7). Catalysed by 3'(2'), 5'-bisphosphate nucleotidase: HXZ27_04700, HXZ27_13590, HXZ27_30865; bifunctional oligoribonuclease and PAP phosphatase NrnA: HXZ27_08625.
- D-Galactose <=> D-Tagatose (R13545, EC 5.3.1.4). Catalysed by L-arabinose isomerase: araA.
- Arabinan <=> L-Arabinose. Arabinan + H2O <=> Arabinan + L-Arabinose (R01762, EC 3.2.1.55). Catalysed by alpha-L-arabinofuranosidase: HXZ27_28150; arabinoxylan arabinofuranohydrolase: HXZ27_03245, HXZ27_11915, HXZ27_12770; non-reducing end alpha-L-arabinofuranosidase: HXZ27_12450, HXZ27_14025.
- Lactose <=> alpha-D-Glucose + D-Galactose. Lactose + H2O <=> alpha-D-Glucose + D-Galactose (R01678, EC 3.2.1.23). Catalysed by beta-galactosidase: HXZ27_16410.
- Raffinose <=> Sucrose. Raffinose + H2O <=> D-Galactose + Sucrose (R01103, EC 3.2.1.22). Catalysed by alpha-galactosidase: HXZ27_03205, HXZ27_09880, HXZ27_12960.
- Raffinose <=> Melibiose. Raffinose + H2O <=> Melibiose + D-Fructose (R02410, EC 3.2.1.26). Catalysed by beta-fructofuranosidase: HXZ27_15000.
- Melibiose <=> D-Glucose. Melibiose + H2O <=> D-Galactose + D-Glucose (R01101, EC 3.2.1.22). Catalysed by alpha-galactosidase: HXZ27_03205, HXZ27_09880, HXZ27_12960.
- Stachyose <=> D-Gal alpha 1->6D-Gal alpha 1->6D-Glucose. Stachyose + H2O <=> D-Gal alpha 1->6D-Gal alpha 1->6D-Glucose + D-Fructose (R03635, EC 3.2.1.26). Catalysed by beta-fructofuranosidase: HXZ27_15000.
- D-Gal alpha 1->6D-Gal alpha 1->6D-Glucose <=> D-Galactose. D-Gal alpha 1->6D-Gal alpha 1->6D-Glucose + H2O <=> D-Galactose + Melibiose (R05549, EC 3.2.1.22). Catalysed by alpha-galactosidase: HXZ27_03205, HXZ27_09880, HXZ27_12960.
- Raffinose <=> Stachyose. Stachyose + H2O <=> Raffinose + D-Galactose (R03634, EC 3.2.1.22). Catalysed by alpha-galactosidase: HXZ27_03205, HXZ27_09880, HXZ27_12960.
- sn-Glycerol 3-phosphate <=> Glycerol. sn-Glycerol 3-phosphate + H2O <=> Glycerol + Orthophosphate (R00841, EC 3.1.3.21). Catalysed by glycerol-1-phosphatase: HXZ27_15155.
- sn-Glycerol 3-phosphate <=> Glycerone phosphate. sn-Glycerol 3-phosphate + NAD+ <=> Glycerone phosphate + NADH + H+ (R00842, EC 1.1.1.94). Catalysed by glycerol-3-phosphate dehydrogenase (NAD(P)+): HXZ27_07915.
- sn-Glycerol 3-phosphate <=> Glycerone phosphate. sn-Glycerol 3-phosphate + NADP+ <=> Glycerone phosphate + NADPH + H+ (R00844, EC 1.1.1.94). Catalysed by glycerol-3-phosphate dehydrogenase (NAD(P)+): HXZ27_07915.
- sn-Glycerol 3-phosphate <=> Glycerol. ATP + Glycerol <=> ADP + sn-Glycerol 3-phosphate (R00847, EC 2.7.1.30). Catalysed by glycerol kinase: HXZ27_12315, glpK (HXZ27_26460).
- sn-Glycerol 3-phosphate <=> Glycerone phosphate. sn-Glycerol 3-phosphate + FAD <=> Glycerone phosphate + FADH2 (R00848, EC 1.1.5.3). Catalysed by glycerol-3-phosphate dehydrogenase: HXZ27_12310, HXZ27_28705.
- 1,2-Diacyl-sn-glycerol <=> Phosphatidate. ATP + 1,2-Diacyl-sn-glycerol <=> ADP + Phosphatidate (R02240, EC 2.7.1.107). Catalysed by diacylglycerol kinase (ATP): HXZ27_17880.
- 1,2-Diacyl-sn-glycerol <=> 3-D-Glucosyl-1,2-diacylglycerol. UDP-glucose + 1,2-Diacyl-sn-glycerol <=> UDP + 3-D-Glucosyl-1,2-diacylglycerol (R02689, EC 2.4.1.315). Catalysed by processive 1,2-diacylglycerol beta-glucosyltransferase: HXZ27_18665.
- 3-D-Glucosyl-1,2-diacylglycerol <=> Diglucosyldiacylglycerol. 3-D-Glucosyl-1,2-diacylglycerol + UDP-glucose <=> Diglucosyldiacylglycerol + UDP (R04377, EC 2.4.1.315). Catalysed by processive 1,2-diacylglycerol beta-glucosyltransferase: HXZ27_18665.
- 1,2-Diacyl-sn-glycerol <=> 1,2-Diacyl-3-alpha-D-glucosyl-sn-glycerol. UDP-glucose + 1,2-Diacyl-sn-glycerol <=> UDP + 1,2-Diacyl-3-alpha-D-glucosyl-sn-glycerol (R10850, EC 2.4.1.337). Catalysed by 1,2-diacylglycerol 3-alpha-glucosyltransferase: HXZ27_10810.
- N-Acetyl-D-glucosamine 6-phosphate <=> D-Glucosamine 6-phosphate. N-Acetyl-D-glucosamine 6-phosphate + H2O <=> D-Glucosamine 6-phosphate + Acetate (R02059, EC 3.5.1.25). Catalysed by N-acetylglucosamine-6-phosphate deacetylase: nagA (HXZ27_28845).
- N-Acetyl-D-glucosamine 6-phosphate <=> N-Acetyl-D-mannosamine 6-phosphate (R02087, EC 5.1.3.9). Catalysed by N-acylglucosamine-6-phosphate 2-epimerase: HXZ27_15755.
- N-Acetyl-D-glucosamine 6-phosphate <=> N-Acetylmuramic acid 6-phosphate. (R)-Lactate + N-Acetyl-D-glucosamine 6-phosphate <=> N-Acetylmuramic acid 6-phosphate + H2O (R08555, EC 4.2.1.126). Catalysed by N-acetylmuramic acid 6-phosphate etherase: murQ (HXZ27_25490).
- cis-4-Hydroxy-D-proline <=> 1-Pyrroline-4-hydroxy-2-carboxylate. cis-4-Hydroxy-D-proline + Oxygen <=> 1-Pyrroline-4-hydroxy-2-carboxylate + Hydrogen peroxide (R04221, EC 1.4.3.3). Catalysed by D-amino-acid oxidase: HXZ27_22370.
- Phytic acid <=> D-myo-Inositol 1,2,4,5,6-pentakisphosphate. Phytic acid + H2O <=> D-myo-Inositol 1,2,4,5,6-pentakisphosphate + Orthophosphate (R03371, EC 3.1.3.8). Catalysed by 3-phytase: HXZ27_29235.
- Lactosylceramide <=> Globotriaosylceramide. H2O + Globotriaosylceramide <=> D-Galactose + Lactosylceramide (R05961, EC 3.2.1.22). Catalysed by alpha-galactosidase: HXZ27_03205, HXZ27_09880, HXZ27_12960.
- Globotriaosylceramide <=> Globoside. H2O + Globoside <=> N-Acetyl-D-galactosamine + Globotriaosylceramide (R05963, EC 3.2.1.52). Catalysed by hexosaminidase: HXZ27_24390.
- GM3 <=> GM2. GM2 + H2O <=> GM3 + N-Acetyl-D-galactosamine (R06004, EC 3.2.1.52). Catalysed by hexosaminidase: HXZ27_24390.
- Pectate <=> 4-(4-Deoxy-alpha-D-gluc-4-enuronosyl)-D-galacturonate. Pectate <=> 4-(4-Deoxy-alpha-D-gluc-4-enuronosyl)-D-galacturonate + Pectate (R02361, EC 4.2.2.2). Catalysed by pectate lyase: HXZ27_09055, HXZ27_13740, HXZ27_14405; pectate lyase: HXZ27_12810, HXZ27_23710, HXZ27_30970.
- CDP-diacylglycerol <=> Phosphatidylglycerophosphate. CDP-diacylglycerol + sn-Glycerol 3-phosphate <=> CMP + Phosphatidylglycerophosphate (R01801, EC 2.7.8.5). Catalysed by CDP-diacylglycerol---glycerol-3-phosphate 3-phosphatidyltransferase: pgsA (HXZ27_08810), HXZ27_11685.
- CDP-diacylglycerol + Phosphatidylglycerol <=> Cardiolipin. Phosphatidylglycerol + CDP-diacylglycerol <=> Cardiolipin + CMP (R02030, EC 2.7.8.41). Catalysed by cardiolipin synthase (CMP-forming): HXZ27_19500.
- D-Glucose 6-phosphate <=> D-Glucose. ATP + D-Glucose <=> ADP + D-Glucose 6-phosphate (R00299, EC 2.7.1.2). Catalysed by glucokinase: HXZ27_22995, HXZ27_28840.
- D-Glucose 6-phosphate <=> D-Fructose 6-phosphate (R00771, EC 5.3.1.9). Catalysed by glucose-6-phosphate isomerase: pgi, HXZ27_21930; glucose/mannose-6-phosphate isomerase: HXZ27_06485.
- D-Glucose 6-phosphate <=> 1D-myo-Inositol 3-phosphate (R07324, EC 5.5.1.4). Catalysed by myo-inositol-1-phosphate synthase: HXZ27_24305, HXZ27_31605.
- D-Ornithine <=> 5-Amino-2-oxopentanoic acid. D-Ornithine + H2O + Oxygen <=> 5-Amino-2-oxopentanoic acid + Ammonia + Hydrogen peroxide (R02457, EC 1.4.3.3). Catalysed by D-amino-acid oxidase: HXZ27_22370.
- Lactosylceramide <=> Glucosylceramide. Lactosylceramide + H2O <=> Glucosylceramide + D-Galactose (R03355, EC 3.2.1.23). Catalysed by beta-galactosidase: HXZ27_16410.
- Lactosylceramide sulfate <=> Gangliotriaosylceramide-II3 sulfate. Gangliotriaosylceramide-II3 sulfate + H2O <=> Lactosylceramide sulfate + N-Acetyl-D-galactosamine (R12963, EC 3.2.1.52). Catalysed by hexosaminidase: HXZ27_24390.
- Cys-Gly <=> Glycine + L-Cysteine. Cys-Gly + H2O <=> L-Cysteine + Glycine (R00899, EC 3.4.11.1, 3.4.11.2). Catalysed by leucyl aminopeptidase: HXZ27_04260, HXZ27_23245; aminopeptidase N: pepN (HXZ27_24720), pepN (HXZ27_25000).
- R-S-Cysteinylglycine <=> S-Substituted L-cysteine. R-S-Cysteinylglycine + H2O <=> S-Substituted L-cysteine + Glycine (R04951, EC 3.4.11.1, 3.4.11.2). Catalysed by leucyl aminopeptidase: HXZ27_04260, HXZ27_23245; aminopeptidase N: pepN.
- Glutathione disulfide <=> Glutathione. Hydrogen peroxide + 2 Glutathione <=> Glutathione disulfide + 2 H2O (R00274, EC 1.11.1.9). Catalysed by glutathione peroxidase: HXZ27_22905.
- L-Fucose <=> L-Fucono-1,5-lactone. L-Fucose + NAD+ <=> L-Fucono-1,5-lactone + NADH + H+ (R08926, EC 1.1.1.122). Catalysed by D-threo-aldose 1-dehydrogenase: HXZ27_12255.
- L-Fucono-1,5-lactone <=> L-Fuconate. L-Fucono-1,5-lactone + H2O <=> L-Fuconate (R10689, EC 3.1.1.120). Catalysed by L-fucono-1,5-lactonase: HXZ27_11885, HXZ27_13780.
- Peptide <=> L-Proline. Peptide + H2O <=> L-Proline + Peptide (R00135, EC 3.4.11.5). Catalysed by proline iminopeptidase: HXZ27_15125, pip (HXZ27_18785).
- 4-Hydroxy-2-oxoglutarate <=> Glyoxylate. 4-Hydroxy-2-oxoglutarate <=> Pyruvate + Glyoxylate (R00470, EC 4.1.3.42). Catalysed by 2-dehydro-3-deoxyphosphogluconate aldolase / (4S)-4-hydroxy-2-oxoglutarate aldolase: HXZ27_14465.
- L-Asparagine <=> L-Aspartate. ATP + L-Aspartate + L-Glutamine + H2O <=> AMP + Diphosphate + L-Asparagine + L-Glutamate (R00578, EC 6.3.5.4). Catalysed by asparagine synthase (glutamine-hydrolysing): HXZ27_05510, HXZ27_18440, asnB (HXZ27_21640), HXZ27_30680.
- ITP <=> IMP. ITP + H2O <=> IMP + Diphosphate (R00720, EC 3.6.1.66). Catalysed by XTP/dITP diphosphohydrolase: rdgB.
- ITP <=> IDP. ATP + IDP <=> ADP + ITP (R00722, EC 2.7.4.6). Catalysed by nucleoside-diphosphate kinase: ndk.
- Ethanol <=> Acetaldehyde. Ethanol + NADP+ <=> Acetaldehyde + NADPH + H+ (R00746, EC 1.1.1.2). Catalysed by alcohol dehydrogenase (NADP+): HXZ27_21005.
- Ethanol <=> Acetaldehyde. Ethanol + NAD+ <=> Acetaldehyde + NADH + H+ (R00754, EC 1.1.1.1). Catalysed by acetaldehyde dehydrogenase / alcohol dehydrogenase: adhE; alcohol dehydrogenase, propanol-preferring: HXZ27_10575, HXZ27_20200.
- Dolichyl phosphate D-mannose <=> GDP-mannose + Dolichyl phosphate. GDP-mannose + Dolichyl phosphate <=> GDP + Dolichyl phosphate D-mannose (R01009, EC 2.4.1.83). Catalysed by dolichol-phosphate mannosyltransferase: HXZ27_11510, HXZ27_18625, HXZ27_19830.
- D-Ribose <=> D-Ribose 5-phosphate. ATP + D-Ribose <=> ADP + D-Ribose 5-phosphate (R01051, EC 2.7.1.15). Catalysed by ribokinase: HXZ27_07390, HXZ27_13035, HXZ27_14910, HXZ27_17955.
- ADP-ribose <=> D-Ribose 5-phosphate. ADP-ribose + H2O <=> AMP + D-Ribose 5-phosphate (R01054, EC 3.6.1.13, 3.6.1.-). Catalysed by ADP-ribose diphosphatase: HXZ27_14355, HXZ27_16245.
- Butanal <=> Butanoyl-CoA. Butanal + CoA + NAD+ <=> Butanoyl-CoA + NADH + H+ (R01172, EC 1.2.1.10). Catalysed by acetaldehyde dehydrogenase / alcohol dehydrogenase: adhE; acetaldehyde dehydrogenase: HXZ27_12175.
- Acyl-[acyl-carrier protein] <=> trans-2,3-Dehydroacyl-[acyl-carrier protein]. Acyl-[acyl-carrier protein] + NADP+ <=> trans-2,3-Dehydroacyl-[acyl-carrier protein] + NADPH + H+ (R01404, EC 1.3.1.104). Catalysed by enoyl-[acyl-carrier protein] reductase III: HXZ27_30090.
- 1,4-beta-D-Xylan <=> D-Xylose. D-Xylose + 1,4-beta-D-Xylan <=> 1,4-beta-D-Xylan + H2O (R01433, EC 3.2.1.37). Catalysed by xylan 1,4-beta-xylosidase: HXZ27_03255, HXZ27_12745, HXZ27_13275, HXZ27_14745, HXZ27_16505.
- D-Xylose <=> D-Xylulose (R01432, EC 5.3.1.5). Catalysed by xylose isomerase: HXZ27_25565.

This pathway is Metabolic pathways - Micromonospora carbonacea.
KEGG pathway mcab01100
